Glyoxylate and dicarboxylate metabolism in Enterococcus faecalis UAA769
Subsystem of AGORA2 Enterococcus faecalis UAA769, a genome-scale metabolic model of Enterococcus faecalis UAA769, version 2.01. It holds 3 reactions and 2 genes.

1. Phosphoglycolate Phosphatase (PGLYCP), EC 3.1.3.18
   2-phosphonatoglycolate(3-) + Water -> glycolate + hydrogenphosphate  (cytosol)
   Genes: SC7_RS16010

2. tartronate semialdehyde reductase irreversible (TRSAR)
   2-Hydroxy-3-oxopropanoate + proton + Nicotinamide adenine dinucleotide - reduced -> D-glycerate + Nicotinamide adenine dinucleotide  (cytosol)
   Genes: SC7_RS18965

3. tartronate semialdehyde reductase, NADP (TRSARry), EC 1.1.1.60
   2-Hydroxy-3-oxopropanoate + proton + Nicotinamide adenine dinucleotide phosphate - reduced <-> D-glycerate + Nicotinamide adenine dinucleotide phosphate  (cytosol)
   Genes: SC7_RS18965